Cardiolipin Biosynthesis CL(18:4(6Z,9Z,12Z,15Z)/20:2(11Z,14Z)/18:4(6Z,9Z,12Z,15Z)/18:2(9Z,12Z)) (SMP0246506)

Organism: Homo sapiens
Category: Metabolite Pathway / Metabolic

Description
Cardiolipin (CL) is an important component of the inner mitochondrial membrane where it constitutes about 20% of the total lipid composition. It is essential for the optimal function of numerous enzymes that are involved in mitochondrial energy metabolism (Wikipedia). Cardiolipin biosynthesis occurs mainly in the mitochondria, but there also exists an alternative synthesis route for CDP-diacylglycerol that takes place in the endoplasmic reticulum. This second route may supplement this pathway. All membrane-localized enzymes are coloured dark green in the image. First, dihydroxyacetone phosphate (or glycerone phosphate) from glycolysis is used by the cytosolic enzyme glycerol-3-phosphate dehydrogenase [NAD(+)] to synthesize sn-glycerol 3-phosphate. Second, the mitochondrial outer membrane enzyme glycerol-3-phosphate acyltransferase esterifies an acyl-group to the sn-1 position of sn-glycerol 3-phosphate to form 1-acyl-sn-glycerol 3-phosphate (lysophosphatidic acid or LPA). Third, the enzyme 1-acyl-sn-glycerol-3-phosphate acyltransferase converts LPA into phosphatidic acid (PA or 1,2-diacyl-sn-glycerol 3-phosphate) by esterifying an acyl-group to the sn-2 position of the glycerol backbone. PA is then transferred to the inner mitochondrial membrane to continue cardiolipin synthesis. Fourth, magnesium-dependent phosphatidate cytidylyltransferase catalyzes the conversion of PA into CDP-diacylglycerol. Fifth, CDP-diacylglycerol--glycerol-3-phosphate 3-phosphatidyltransferase synthesizes phosphatidylglycerophosphate (PGP). Sixth, phosphatidylglycerophosphatase and protein-tyrosine phosphatase dephosphorylates PGP to form phosphatidylglycerol (PG). Last, cardiolipin synthase catalyzes the synthesis of cardiolipin by transferring a phosphatidyl group from a second CDP-diacylglycerol to PG. It requires a divalent metal cation cofactor.

Reactions among these elements
1. Dihydroxyacetone phosphate + NADH => Glycerol 3-phosphate + NAD; enzyme: Glycerol-3-phosphate dehydrogenase [NAD(+)], cytoplasmic (GPD1)
2. Stearidonoyl-CoA + Glycerol 3-phosphate => Coenzyme A + LysoPA(18:4(6Z,9Z,12Z,15Z)/0:0); enzyme: Glycerol-3-phosphate acyltransferase (GPAM)
3. LysoPA(18:4(6Z,9Z,12Z,15Z)/0:0) + Eicosadienoyl-CoA => Coenzyme A + PA(18:4(6Z,9Z,12Z,15Z)/20:2(11Z,14Z)); enzyme: 1-Acyl-sn-glycerol-3-phosphate acyltransferase epsilon

Proteins
Glycerol-3-phosphate dehydrogenase [NAD(+)], cytoplasmic (GPD1, P21695); 1-Acyl-sn-glycerol-3-phosphate acyltransferase epsilon (AGPAT5, Q9NUQ2); Phosphatidate cytidylyltransferase 2 (CDS2, O95674); CDP-diacylglycerol--glycerol-3-phosphate 3-phosphatidyltransferase, mitochondrial (PGS1, Q32NB8); Phosphatidylglycerophosphatase and protein-tyrosine phosphatase 1 (PTPMT1, Q8WUK0); Cardiolipin synthase (CRLS1, Q9UJA2); Glycerol-3-phosphate acyltransferase

Genes in the diagram
GPAM

Metabolites
Coenzyme A; Cytidine monophosphate; Cytidine triphosphate; Dihydroxyacetone phosphate; Eicosadienoyl-CoA; Glycerol 3-phosphate; Hydrogen Ion; LysoPA(18:4(6Z,9Z,12Z,15Z)/0:0); NAD; NADH; PA(18:4(6Z,9Z,12Z,15Z)/20:2(11Z,14Z)); PG(16:0/16:0); Phosphate; Pyrophosphate; Stearidonoyl-CoA; Water

References
PMID 16678169, PMID 21173190, PMID 22409430, PMID 18238778, PMID 24549054, PMID 7772607, PMID 14702039, PMID 17974005